prolinebiosynthesisIII in an organism or community that the file does not name
Subsystem of PlantCoreMetabolism v1.3.0 (cropsinsilico/tissue-specific-FBA-models), a genome-scale metabolic model of an organism or community that the file does not name. It holds 5 reactions and 2 genes.

reaction | equation | compartment | EC | gene rule | PMID
ORNITHINE_GLU_AMINOTRANSFORASE_RXN_m: ORNITHINE-GLU-AMINOTRANSFORASE-RXN:Ornithine--oxo-acid aminotransferase | 2-KETOGLUTARATE + L-ORNITHINE ⇌ L GLUTAMATE GAMMA SEMIALDEHYDE + L-Glutamate | mitochondrion | 2.6.1.13 | - | -
SPONTPRO_RXN_m: SPONTPRO-RXN:NIL | L GLUTAMATE GAMMA SEMIALDEHYDE ⇌ H2O + L-DELTA-PYRROLINE_5-CARBOXYLATE + H+ | mitochondrion | - | - | -
SPONTPRO_RXN_c: SPONTPRO-RXN:NIL | L-GLUTAMATE-GAMMA-SEMIALDEHYDE_c ⇌ H2O + L-DELTA1-PYRROLINE-5-CARBOXYLATE_c | cytoplasm | - | - | -
PYRROLINECARBREDUCT_RXN_NAD_c: PYRROLINECARBREDUCT-RXN:Pyrroline-5-carboxylate reductase | NADH + H+ + L-DELTA1-PYRROLINE-5-CARBOXYLATE_c → L-Proline + NAD | cytoplasm | 1.5.1.2 | Glyma.03G129100 or Glyma.19G131500 | -
PYRROLINECARBREDUCT_RXN_NADP_c: PYRROLINECARBREDUCT-RXN:Pyrroline-5-carboxylate reductase | H+ + NADPH + L-DELTA1-PYRROLINE-5-CARBOXYLATE_c → L-Proline + NADP | cytoplasm | 1.5.1.2 | Glyma.03G129100 or Glyma.19G131500 | -

Genes: Glyma.03G129100, Glyma.19G131500